Porphyrin metabolism - Methanobacterium sp. MB1
KEGG pathway meth00860
Organism: Methanobacterium sp. MB1 (Prokaryotes > Archaea > Methanobacteriota > Methanobacterium)
The steps and any description are KEGG's general ones. This genome's genes are matched to them by orthology.
Class: Metabolism > Metabolism of cofactors and vitamins

Cobalamin biosynthesis, anaerobic, uroporphyrinogen III => sirohydrochlorin => cobyrinate a,c-diamide (module M00924, complete in this genome)
(1) Uroporphyrinogen III => Precorrin 2. 2 S-Adenosyl-L-methionine + Uroporphyrinogen III <=> 2 S-Adenosyl-L-homocysteine + Precorrin 2 (R03194, EC 2.1.1.107). Catalysed by uroporphyrin-III C-methyltransferase: cobA (MBMB1_0619).
(2) Precorrin 2 => Sirohydrochlorin. Precorrin 2 + NAD+ <=> Sirohydrochlorin + NADH + H+ (R03947, EC 1.3.1.76). Catalysed by precorrin-2 dehydrogenase: MBMB1_0195.
(3) Sirohydrochlorin => Cobalt-sirohydrochlorin. Sirohydrochlorin + Cobalt ion <=> Cobalt-sirohydrochlorin + 2 H+ (R05807, EC 4.99.1.3). Catalysed by sirohydrochlorin cobalto/nickelchelatase: MBMB1_1943.
(4) Cobalt-sirohydrochlorin => Cobalt-factor III. Cobalt-sirohydrochlorin + S-Adenosyl-L-methionine <=> Cobalt-factor III + S-Adenosyl-L-homocysteine (R05808, EC 2.1.1.151). Catalysed by precorrin-2/cobalt-factor-2 C20-methyltransferase: MBMB1_1982.
(5) Cobalt-factor III => Cobalt-precorrin 4. S-Adenosyl-L-methionine + Cobalt-factor III + Reduced acceptor <=> S-Adenosyl-L-homocysteine + Cobalt-precorrin 4 + Acceptor (R11580, EC 2.1.1.272). Catalysed by precorrin-3B C17-methyltransferase / cobalt-factor III methyltransferase: cbiH (MBMB1_2024).
(6) Cobalt-precorrin 4 => Cobalt-precorrin 5A. Cobalt-precorrin 4 + S-Adenosyl-L-methionine <=> Cobalt-precorrin 5A + S-Adenosyl-L-homocysteine (R05810, EC 2.1.1.271). Catalysed by precorrin-4/cobalt-precorrin-4 C11-methyltransferase: cbiF (MBMB1_0825).
(7) Cobalt-precorrin 5A => Cobalt-precorrin 5B. Cobalt-precorrin 5A + H2O <=> Cobalt-precorrin 5B + Acetaldehyde (R07772, EC 3.7.1.12). Catalysed by cobalt-precorrin 5A hydrolase: MBMB1_2030.
(8) Cobalt-precorrin 5B => Cobalt-precorrin 6. Cobalt-precorrin 5B + S-Adenosyl-L-methionine <=> Cobalt-precorrin 6 + S-Adenosyl-L-homocysteine (R07773, EC 2.1.1.195). Catalysed by cobalt-precorrin-5B (C1)-methyltransferase: cbiD (MBMB1_0730).
(9) Cobalt-precorrin 6 => Cobalt-dihydro-precorrin 6. Cobalt-precorrin 6 + NADH + H+ <=> Cobalt-dihydro-precorrin 6 + NAD+ (R05812, EC 1.3.1.106). Catalysed by precorrin-6A/cobalt-precorrin-6A reductase: cbiJ (MBMB1_0467).
(10) Cobalt-dihydro-precorrin 6 => Cobalt-precorrin 7. Cobalt-dihydro-precorrin 6 + S-Adenosyl-L-methionine <=> Cobalt-precorrin 7 + S-Adenosyl-L-homocysteine + CO2 (R07774, EC 2.1.1.196). Catalysed by cobalt-precorrin-6B (C15)-methyltransferase: MBMB1_0920.
(11) Cobalt-precorrin 7 => Cobalt-precorrin 8. Cobalt-precorrin 7 + S-Adenosyl-L-methionine <=> Cobalt-precorrin 8 + S-Adenosyl-L-homocysteine (R07775, EC 2.1.1.289). Catalysed by cobalt-precorrin-7 (C5)-methyltransferase: MBMB1_0053.
(12) Cobalt-precorrin 8 <=> Cobyrinate (R05814, EC 5.4.99.60). Catalysed by precorrin-8X/cobalt-precorrin-8 methylmutase: cbiC (MBMB1_0604).
(13) Cobyrinate => Cob(II)yrinate a,c diamide. Cobyrinate + 2 L-Glutamine + 2 ATP + 2 H2O <=> Cob(II)yrinate a,c diamide + 2 L-Glutamate + 2 ADP + 2 Orthophosphate (R05815, EC 6.3.5.11). Catalysed by cobyrinic acid a,c-diamide synthase: cobB (MBMB1_0001).

Cobalamin biosynthesis, aerobic, uroporphyrinogen III => precorrin 2 => cobyrinate a,c-diamide (module M00925, partly present)
(1) Uroporphyrinogen III => Precorrin 2. Reaction R03194 (cobA), as in step 1 of module M00924.
(2) Precorrin 2 => Precorrin 3A. S-Adenosyl-L-methionine + Precorrin 2 <=> S-Adenosyl-L-homocysteine + Precorrin 3A + H+ (R03948, EC 2.1.1.130). Catalysed by precorrin-2/cobalt-factor-2 C20-methyltransferase: MBMB1_1982.
(3) Precorrin 3A => Precorrin 3B. Reaction R05217. No gene is listed for this step.
(4) Precorrin 3B => Precorrin 4. S-Adenosyl-L-methionine + Precorrin 3B <=> S-Adenosyl-L-homocysteine + Precorrin 4 (R05180, EC 2.1.1.131). Catalysed by precorrin-3B C17-methyltransferase / cobalt-factor III methyltransferase: cbiH.
(5) Precorrin 4 => Precorrin 5. S-Adenosyl-L-methionine + Precorrin 4 <=> S-Adenosyl-L-homocysteine + Precorrin 5 (R05181, EC 2.1.1.133). Catalysed by precorrin-4/cobalt-precorrin-4 C11-methyltransferase: cbiF.
(6) Precorrin 5 => Precorrin 6X. Reaction R05219. No gene is listed for this step.
(7) Precorrin 6X => Precorrin 6Y. Precorrin 6Y + NADP+ <=> Precorrin 6X + NADPH + H+ (R05150, EC 1.3.1.54). Catalysed by precorrin-6A/cobalt-precorrin-6A reductase: cbiJ.
(8) Precorrin 6Y => Precorrin 8X. Reaction R05149. No gene is listed for this step.
(9) Precorrin 8X <=> Hydrogenobyrinate (R05177, EC 5.4.99.61). Catalysed by precorrin-8X/cobalt-precorrin-8 methylmutase: cbiC.
(10) Hydrogenobyrinate => Hydrogenobyrinate a,c diamide. Hydrogenobyrinate + 2 L-Glutamine + 2 ATP + 2 H2O <=> Hydrogenobyrinate a,c diamide + 2 Orthophosphate + 2 L-Glutamate + 2 ADP (R05224, EC 6.3.5.9). Catalysed by cobyrinic acid a,c-diamide synthase: cobB.
(11) Hydrogenobyrinate a,c diamide => Cob(II)yrinate a,c diamide. Hydrogenobyrinate a,c diamide + Cobalt ion + ATP + H2O <=> Cob(II)yrinate a,c diamide + Orthophosphate + ADP + H+ (R05227, EC 6.6.1.2). Catalysed by cobaltochelatase CobN: MBMB1_0574, MBMB1_0582.

Heme biosynthesis, plants and bacteria, glutamate => heme (module M00121, partly present)
(1) L-Glutamate => L-Glutamyl-tRNA(Glu). tRNA(Glu) + L-Glutamate + ATP <=> L-Glutamyl-tRNA(Glu) + Diphosphate + AMP (R05578, EC 6.1.1.17). Catalysed by glutamyl-tRNA synthetase: gltX (MBMB1_0816).
(2) L-Glutamyl-tRNA(Glu) => (S)-4-Amino-5-oxopentanoate. L-Glutamyl-tRNA(Glu) + NADPH + H+ <=> (S)-4-Amino-5-oxopentanoate + tRNA(Glu) + NADP+ (R04109, EC 1.2.1.70). Catalysed by glutamyl-tRNA reductase: hemA (MBMB1_0194).
(3) (S)-4-Amino-5-oxopentanoate => 5-Aminolevulinate. 5-Aminolevulinate <=> (S)-4-Amino-5-oxopentanoate (R02272, EC 5.4.3.8). Catalysed by glutamate-1-semialdehyde 2,1-aminomutase: hemL (MBMB1_0605).
(4) 5-Aminolevulinate => Porphobilinogen. 2 5-Aminolevulinate <=> Porphobilinogen + 2 H2O (R00036, EC 4.2.1.24). Catalysed by porphobilinogen synthase: hemB (MBMB1_1208).
(5) Porphobilinogen => Hydroxymethylbilane. 4 Porphobilinogen + H2O <=> Hydroxymethylbilane + 4 Ammonia (R00084, EC 2.5.1.61). Catalysed by hydroxymethylbilane synthase: hemC (MBMB1_0356).
(6) Hydroxymethylbilane => Uroporphyrinogen III. Hydroxymethylbilane <=> Uroporphyrinogen III + H2O (R03165, EC 4.2.1.75). Catalysed by uroporphyrinogen-III synthase: hemD (MBMB1_0618).
(7) Uroporphyrinogen III => Coproporphyrinogen III. Reaction R03197. No gene is listed for this step.
(8) Coproporphyrinogen III => Protoporphyrinogen IX. Reaction R03220 or R06895. No gene is listed for this step.
(9) Protoporphyrinogen IX => Protoporphyrin. Protoporphyrinogen IX + 3 Quinone <=> Protoporphyrin + 3 Hydroquinone (R09489, EC 1.3.5.3). Catalysed by menaquinone-dependent protoporphyrinogen oxidase: MBMB1_0263.
(10) Protoporphyrin => Heme. Reaction R00310. No gene is listed for this step.

Coenzyme F430 biosynthesis, sirohydrochlorin => coenzyme F430 (module M00836, partly present)
(1) Sirohydrochlorin => Nickel-sirohydrochlorin. Sirohydrochlorin + Nickel(2+) <=> Nickel-sirohydrochlorin + 2 H+ (R11626, EC 4.99.1.11). Catalysed by sirohydrochlorin cobalto/nickelchelatase: MBMB1_1943.
(2) Nickel-sirohydrochlorin => Nickel-sirohydrochlorin a,c-diamide. Reaction R11627. No gene is listed for this step.
(3) Nickel-sirohydrochlorin a,c-diamide => 15,17(3)-Seco-F430-17(3)-acid. ATP + Nickel-sirohydrochlorin a,c-diamide + 3 Reduced acceptor + H2O <=> ADP + Orthophosphate + 15,17(3)-Seco-F430-17(3)-acid + 3 Acceptor (R11628, EC 6.3.3.7). Catalysed by Ni-sirohydrochlorin a,c-diamide reductive cyclase subunit CfbC: nifH2 (MBMB1_0311); Ni-sirohydrochlorin a,c-diamide reductive cyclase subunit CfbD: MBMB1_0045.
(4) 15,17(3)-Seco-F430-17(3)-acid => Coenzyme F430. 15,17(3)-Seco-F430-17(3)-acid + ATP <=> Coenzyme F430 + ADP + Orthophosphate (R11629, EC 6.4.1.9). Catalysed by coenzyme F430 synthetase: MBMB1_0355.

Further reactions
- Adenosyl cobyrinate a,c diamide => Adenosyl cobyrinate hexaamide. Adenosyl cobyrinate a,c diamide + 4 L-Glutamine + 4 ATP + 4 H2O <=> Adenosyl cobyrinate hexaamide + 4 L-Glutamate + 4 Orthophosphate + 4 ADP (R05225, EC 6.3.5.10). Catalysed by adenosylcobyric acid synthase: cobQ (MBMB1_0521).
- Adenosyl cobyrinate hexaamide => Adenosyl cobinamide. ATP + Adenosyl cobyrinate hexaamide + (R)-1-Aminopropan-2-ol <=> ADP + Orthophosphate + Adenosyl cobinamide (R07302, EC 6.3.1.10). Catalysed by adenosylcobinamide-phosphate synthase: MBMB1_2031.
- Adenosyl cobyrinate hexaamide => Adenosyl cobinamide phosphate. Adenosyl cobyrinate hexaamide + D-1-Aminopropan-2-ol O-phosphate + ATP <=> Adenosyl cobinamide phosphate + ADP + Orthophosphate (R06529, EC 6.3.1.10). Catalysed by adenosylcobinamide-phosphate synthase: MBMB1_2031.
- Adenosyl cobinamide phosphate => Adenosine-GDP-cobinamide. Adenosyl cobinamide phosphate + GTP <=> Adenosine-GDP-cobinamide + Diphosphate (R05222, EC 2.7.7.62). Catalysed by adenosylcobinamide-phosphate guanylyltransferase: MBMB1_1669.
- Adenosine-GDP-cobinamide + alpha-Ribazole => Cobamide coenzyme. Cobamide coenzyme + GMP <=> Adenosine-GDP-cobinamide + alpha-Ribazole (R05223, EC 2.7.8.26). Catalysed by adenosylcobinamide-GDP ribazoletransferase: MBMB1_1642.

Modules complete in this genome
- Cobalamin biosynthesis, anaerobic, uroporphyrinogen III => sirohydrochlorin => cobyrinate a,c-diamide (M00924)
